698951.3 (emmamglass/Gardnerella_Pangenome): Aminobenzoate degradation
Organism: Gardnerella vaginalis 75712
4 reactions and 5 genes.
The model file names no subsystems; reactions are grouped by the subsystem or pathway that their identifiers have in BiGG, VMH, KEGG or MetaCyc, so a group may be only a fragment of its pathway.
The model names genes by KEGG entries, such as vei:Veis_0353. These are probably homologs, not this organism's own genes.

1. nitrosobenzene:NADP+ oxidoreductase (rxn31962_c), EC 1.7.1.-
   Nitrobenzol + NADPH + H+ <=> Nitrosobenzene + H2O + NADP  (cytosol)
   Genes: ag:AAK26512

2. hydroxylaminobenzene:NADP+ oxidoreductase (rxn32220_c), EC 1.7.1.-
   NADPH + H+ + Nitrosobenzene <=> N-Hydroxyarylamine + NADP  (cytosol)
   Genes: ag:AAK26512

3. Acylamide aminohydrolase (rxn03869_c), EC 3.5.1.4
   Benzamide + H2O => NH3 + Benzoate  (cytosol)
   Genes: vei:Veis_0353 or lagg:B0E33_10030

4. vanillin:NAD oxidoreductase (rxn03969_c), EC 1.2.1.67
   Vanillin + H2O + NAD <=> Vanillate + NADH + 2 H+  (cytosol)
   Genes: phr:C6569_00880 or pstg:E8M01_18255

Genes: ag:AAK26512, vei:Veis_0353, lagg:B0E33_10030, phr:C6569_00880, pstg:E8M01_18255